One subsystem of Hyphomicrobium-nitrativorans (paromita98/RECONSTRUCTION-OF-GENOME-SCALE-METABOLIC-MODEL), a genome-scale metabolic model of Hyphomicrobium nitrativorans: 47 reactions and 1 gene.

- ATP + CoA + Butyrate -> H+ + AMP + PPi + Butyryl-CoA in the cytosol. Butanoate:CoA ligase (AMP-forming) (EC 6.2.1.3), encoded by NC_022997_1_2398659_2400329. KEGG R01176; MetaNetX MNXR106852.
- ATP + CoA + fa1 -> AMP + PPi + fa1coa in the cytosol. FACOAL140(ISO) (EC 6.2.1.3), encoded by NC_022997_1_2398659_2400329.
- ATP + CoA + fa4 -> AMP + PPi + fa4coa in the cytosol. FACOAL150(anteiso) (EC 6.2.1.3), encoded by NC_022997_1_2398659_2400329.
- ATP + CoA + fa3 -> AMP + PPi + fa3coa in the cytosol. FACOAL150(ISO) (EC 6.2.1.3), encoded by NC_022997_1_2398659_2400329.
- ATP + CoA + fa6 -> AMP + PPi + fa6coa in the cytosol. FACOAL160(ISO) (EC 6.2.1.3), encoded by NC_022997_1_2398659_2400329.
- ATP + CoA + fa12 -> AMP + PPi + fa12coa in the cytosol. FACOAL170(anteiso) (EC 6.2.1.3), encoded by NC_022997_1_2398659_2400329.
- ATP + CoA + fa11 -> AMP + PPi + fa11coa in the cytosol. FACOAL170(ISO) (EC 6.2.1.3), encoded by NC_022997_1_2398659_2400329.
- ATP [cytosol] + CoA [cytosol] + H+ [extracellular space] + Decanoate [extracellular space] -> 2 H+ [cytosol] + AMP [cytosol] + PPi [cytosol] + Decanoyl-CoA [cytosol]. fatty-acid-CoA ligase (decanoate transport via vectoral Co-A coupling) (EC 6.2.1.3), encoded by NC_022997_1_2398659_2400329.
- H2O + Decanoyl-CoA -> H+ + CoA + Decanoate in the cytosol. decanoyl-CoA hydrolase (EC 3.1.2.2), no gene assigned. MetaNetX MNXR122908.
- ATP + CoA + Decanoate -> H+ + AMP + PPi + Decanoyl-CoA in the cytosol. fatty-acid--CoA ligase (decanoate), peroxisomal (EC 6.2.1.3), encoded by NC_022997_1_2398659_2400329. MetaNetX MNXR118203.
- ATP [cytosol] + CoA [cytosol] + H+ [extracellular space] + ddca [extracellular space] -> 2 H+ [cytosol] + AMP [cytosol] + PPi [cytosol] + Lauroyl-CoA [cytosol]. fatty-acid-CoA ligase (dodecanoate transport via vectoral Co-A coupling) (EC 6.2.1.3), encoded by NC_022997_1_2398659_2400329.
- H2O + Lauroyl-CoA -> H+ + CoA + ddca in the cytosol. lauroyl-CoA hydrolase (EC 3.1.2.2), no gene assigned. MetaNetX MNXR122907.
- ATP + CoA + ddca -> H+ + AMP + PPi + Lauroyl-CoA in the cytosol. acyl-coenzyme A ligase (EC 6.2.1.3), encoded by NC_022997_1_2398659_2400329. MetaNetX MNXR120051.
- ATP [cytosol] + CoA [cytosol] + H+ [extracellular space] + Myristic acid [extracellular space] -> 2 H+ [cytosol] + AMP [cytosol] + PPi [cytosol] + Myristoyl-CoA [cytosol]. fatty-acid-CoA ligase (tetradecanoate transport via vectoral Co-A coupling) (EC 6.2.1.3), encoded by NC_022997_1_2398659_2400329.
- H2O + Myristoyl-CoA -> H+ + CoA + Myristic acid in the cytosol. myristoyl-CoA hydrolase (EC 3.1.2.2), no gene assigned. MetaNetX MNXR122906.
- ATP + CoA + Myristic acid -> H+ + AMP + PPi + Myristoyl-CoA in the cytosol. acyl-coenzyme A ligase (EC 6.2.1.3), encoded by NC_022997_1_2398659_2400329.
- ATP [cytosol] + CoA [cytosol] + H+ [extracellular space] + tetradecenoate [extracellular space] -> H+ [cytosol] + AMP [cytosol] + PPi [cytosol] + Tetradecenoyl-CoA [cytosol]. fatty-acid-CoA ligase (tetradecenoate transport via vectoral Co-A coupling) (EC 6.2.1.3), encoded by NC_022997_1_2398659_2400329.
- ATP [cytosol] + CoA [cytosol] + H+ [extracellular space] + Palmitate [extracellular space] -> 2 H+ [cytosol] + AMP [cytosol] + PPi [cytosol] + Palmitoyl-CoA [cytosol]. fatty-acid-CoA ligase (hexadecanoate transport via vectoral Co-A coupling) (EC 6.2.1.3), encoded by NC_022997_1_2398659_2400329.
- H2O + Palmitoyl-CoA -> H+ + CoA + Palmitate in the cytosol. Palmitoyl-CoA hydrolase (EC 3.1.2.2), no gene assigned. KEGG R01274; MetaNetX MNXR99131.
- ATP + CoA + Palmitate -> H+ + AMP + PPi + Palmitoyl-CoA in the cytosol. Palmitate:CoA ligase (AMP-forming) (EC 6.2.1.3), encoded by NC_022997_1_2398659_2400329. KEGG R01280; MetaNetX MNXR99153.
- ATP [cytosol] + CoA [cytosol] + H+ [extracellular space] + hexadecenoate [extracellular space] -> H+ [cytosol] + AMP [cytosol] + PPi [cytosol] + Hexadecenoyl-CoA [cytosol]. fatty-acid-CoA ligase (hexadecenoate transport via vectoral Co-A coupling) (EC 6.2.1.3), encoded by NC_022997_1_2398659_2400329.
- ATP [cytosol] + CoA [cytosol] + H+ [extracellular space] + ocdca [extracellular space] -> 2 H+ [cytosol] + AMP [cytosol] + PPi [cytosol] + strcoa [cytosol]. fatty-acid-CoA ligase (octadecanoate transport via vectoral Co-A coupling) (EC 6.2.1.3), encoded by NC_022997_1_2398659_2400329.
- H2O + strcoa -> H+ + CoA + ocdca in the cytosol. Stearoyl-CoA hydrolase (EC 3.1.2.2), no gene assigned. KEGG R08174; MetaNetX MNXR99133.
- ATP + CoA + ocdca -> H+ + AMP + PPi + strcoa in the cytosol. acyl-coenzyme A ligase (EC 6.2.1.3), encoded by NC_022997_1_2398659_2400329. MetaNetX MNXR99164.
- ATP [cytosol] + CoA [cytosol] + H+ [extracellular space] + octadecenoate [extracellular space] -> H+ [cytosol] + AMP [cytosol] + PPi [cytosol] + Octadecenoyl-CoA [cytosol]. fatty-acid-CoA ligase (octadecenoate transport via vectoral Co-A coupling) (EC 6.2.1.3), encoded by NC_022997_1_2398659_2400329.
- ATP [cytosol] + CoA [cytosol] + H+ [extracellular space] + Hexanoate [extracellular space] -> 2 H+ [cytosol] + AMP [cytosol] + PPi [cytosol] + Hexanoyl-CoA [cytosol]. fatty-acid-CoA ligase (hexanoate transport via vectoral Co-A coupling) (EC 6.2.1.3), encoded by NC_022997_1_2398659_2400329.
- ATP [cytosol] + CoA [cytosol] + H+ [extracellular space] + octanoate [extracellular space] -> 2 H+ [cytosol] + AMP [cytosol] + PPi [cytosol] + Octanoyl-CoA [cytosol]. fatty-acid-CoA ligase (octanoate transport via vectoral Co-A coupling) (EC 6.2.1.3), encoded by NC_022997_1_2398659_2400329.
- ATP + CoA + octanoate -> H+ + AMP + PPi + Octanoyl-CoA in the cytosol. octanoyl-CoA ligase (EC 6.2.1.3), encoded by NC_022997_1_2398659_2400329. MetaNetX MNXR99205.
- ATP + CoA + octadecynoate -> AMP + PPi + Octadecynoyl-CoA in the cytosol. fatty-acid--CoA ligase (octadecynoate) (EC 6.2.1.3), encoded by NC_022997_1_2398659_2400329.
- ATP + CoA + Fatty acid (Iso-C16:1) <-> H+ + AMP + PPi + Iso-C16:1 CoA in the cytosol. fatty-acid--CoA ligase (Iso-C16:1) (EC 6.2.1.3), encoded by NC_022997_1_2398659_2400329.
- ATP + CoA + Fatty acid (Anteiso-C17:1) <-> H+ + AMP + PPi + Anteiso-C17:1 CoA in the cytosol. fatty-acid--CoA ligase (anteiso-C17:1) (EC 6.2.1.3), encoded by NC_022997_1_2398659_2400329.
- ATP + CoA + Fatty acid (Iso-C17:1) <-> H+ + AMP + PPi + Iso-C17:1 CoA in the cytosol. fatty-acid--CoA ligase (Iso-C17:1) (EC 6.2.1.3), encoded by NC_022997_1_2398659_2400329.
- ATP + CoA + fa1 -> AMP + PPi + Iso-C14:0 CoA in the cytosol. fatty-acid--CoA ligase (Iso-C14:0) (EC 6.2.1.3), encoded by NC_022997_1_2398659_2400329.
- ATP + CoA + fa4 -> AMP + PPi + Anteiso-C15:0 CoA in the cytosol. fatty-acid--CoA ligase (anteiso-C15:0) (EC 6.2.1.3), encoded by NC_022997_1_2398659_2400329.
- ATP + CoA + fa3 -> AMP + PPi + Iso-C15:0 CoA in the cytosol. fatty-acid--CoA ligase (Iso-C15:0) (EC 6.2.1.3), encoded by NC_022997_1_2398659_2400329.
- ATP + CoA + fa6 -> AMP + PPi + Iso-C16:0 CoA in the cytosol. fatty-acid--CoA ligase (Iso-C16:0) (EC 6.2.1.3), encoded by NC_022997_1_2398659_2400329.
- ATP + CoA + fa11 -> AMP + PPi + Iso-C17:0 CoA in the cytosol. fatty-acid--CoA ligase (Iso-C17:0) (EC 6.2.1.3), encoded by NC_022997_1_2398659_2400329.
- H2O + Icosanoyl-CoA -> 2 H+ + CoA + Arachidic acid in the cytosol. Icosanoyl-CoA hydrolase (EC 3.1.2.2), no gene assigned. KEGG R08175; MetaNetX MNXR111749.
- H2O + Oleoyl-CoA -> H+ + CoA + Oleate in the cytosol. Oleoyl-CoA hydrolase (EC 3.1.2.2), no gene assigned. KEGG R08176; MetaNetX MNXR111750.
- ATP + CoA + Oleate -> H+ + AMP + PPi + cis-octadec-9-enoyl-coa in the cytosol. acyl coa transferase (c18:1(c9)) (EC 6.2.1.3), encoded by NC_022997_1_2398659_2400329. MetaNetX MNXR122919.
- H2O + Linoleoyl-CoA -> 2 H+ + CoA + Linoleate in the cytosol. Linoleoyl-CoA hydrolase (EC 3.1.2.2), no gene assigned. KEGG R08177; MetaNetX MNXR99136.
- H2O + alpha-Linolenoyl-CoA -> 2 H+ + CoA + Linolenate in the cytosol. rxn11713 (EC 3.1.2.2), no gene assigned. KEGG R08178; MetaNetX MNXR99138.
- H2O + (5Z,8Z,11Z,14Z,17Z)-Icosapentaenoyl-CoA -> 2 H+ + CoA + Eicosapentaenoic acid in the cytosol. rxn11714 (EC 3.1.2.2), no gene assigned. KEGG R08179; MetaNetX MNXR111751.
- H2O + (4Z,7Z,10Z,13Z,16Z,19Z)-Docosahexaenoyl-CoA -> 2 H+ + CoA + Docosahexaenoic acid in the cytosol. rxn11715 (EC 3.1.2.2), no gene assigned. KEGG R08180; MetaNetX MNXR111752.
- H2O + gamma-Linolenoyl-CoA -> 2 H+ + CoA + Gamolenic acid in the cytosol. rxn11716 (EC 3.1.2.2), no gene assigned. KEGG R08181; MetaNetX MNXR111753.
- H2O + 8,11,14-Icosatrienoyl-CoA -> 2 H+ + CoA + 8,11,14-Icosatrienoate in the cytosol. rxn11717 (EC 3.1.2.2), no gene assigned. KEGG R08182; MetaNetX MNXR111754.
- H2O + Arachidonyl-CoA -> 2 H+ + CoA + Arachidonate in the cytosol. rxn11718 (EC 3.1.2.2), no gene assigned. KEGG R08183; MetaNetX MNXR111755.

Subsystem: sporopollenin precursors biosynthesis